A KEGG organism pathway
Organism: Sphingopyxis sp. YF1 (Prokaryotes > Bacteria > Alphaproteobacteria > Sphingopyxis)
Projected from a reference pathway through KEGG orthologs, so not all of it need apply to this organism.

Reaction sequence 1
1. L-Aspartate => 4-Phospho-L-aspartate. ATP + L-Aspartate <=> ADP + 4-Phospho-L-aspartate (R00480, EC 2.7.2.4). Catalysed by aspartate kinase: EAO27_13010.
2. 4-Phospho-L-aspartate => L-Aspartate 4-semialdehyde. L-Aspartate 4-semialdehyde + Orthophosphate + NADP+ <=> 4-Phospho-L-aspartate + NADPH + H+ (R02291, EC 1.2.1.11). Catalysed by aspartate-semialdehyde dehydrogenase: EAO27_15410.
3. L-Aspartate 4-semialdehyde => (2S,4S)-4-Hydroxy-2,3,4,5-tetrahydrodipicolinate. L-Aspartate 4-semialdehyde + Pyruvate <=> (2S,4S)-4-Hydroxy-2,3,4,5-tetrahydrodipicolinate + H2O (R10147, EC 4.3.3.7). Catalysed by 4-hydroxy-tetrahydrodipicolinate synthase: EAO27_05365.
4. (2S,4S)-4-Hydroxy-2,3,4,5-tetrahydrodipicolinate => 2,3,4,5-Tetrahydrodipicolinate. 2,3,4,5-Tetrahydrodipicolinate + NAD+ + H2O <=> (2S,4S)-4-Hydroxy-2,3,4,5-tetrahydrodipicolinate + NADH + H+ (R04198, EC 1.17.1.8). Catalysed by 4-hydroxy-tetrahydrodipicolinate reductase: EAO27_20420. Alternatively: 2,3,4,5-Tetrahydrodipicolinate + NADP+ + H2O <=> (2S,4S)-4-Hydroxy-2,3,4,5-tetrahydrodipicolinate + NADPH + H+ (R04199, EC 1.17.1.8). Catalysed by 4-hydroxy-tetrahydrodipicolinate reductase: EAO27_20420.
5. 2,3,4,5-Tetrahydrodipicolinate => N-Succinyl-2-L-amino-6-oxoheptanedioate. Succinyl-CoA + 2,3,4,5-Tetrahydrodipicolinate + H2O <=> CoA + N-Succinyl-2-L-amino-6-oxoheptanedioate (R04365, EC 2.3.1.117). Catalysed by 2,3,4,5-tetrahydropyridine-2,6-dicarboxylate N-succinyltransferase: dapD (EAO27_17855).
6. N-Succinyl-2-L-amino-6-oxoheptanedioate <=> N-Succinyl-LL-2,6-diaminoheptanedioate. N-Succinyl-LL-2,6-diaminoheptanedioate + 2-Oxoglutarate <=> N-Succinyl-2-L-amino-6-oxoheptanedioate + L-Glutamate (R04475, EC 2.6.1.17). Catalysed by acetylornithine/N-succinyldiaminopimelate aminotransferase: EAO27_07355.
7. N-Succinyl-LL-2,6-diaminoheptanedioate => LL-2,6-Diaminoheptanedioate. N-Succinyl-LL-2,6-diaminoheptanedioate + H2O <=> Succinate + LL-2,6-Diaminoheptanedioate (R02734, EC 3.5.1.18). Catalysed by succinyl-diaminopimelate desuccinylase: EAO27_00045.
8. LL-2,6-Diaminoheptanedioate <=> meso-2,6-Diaminoheptanedioate (R02735, EC 5.1.1.7). Catalysed by diaminopimelate epimerase: EAO27_15475.
9. meso-2,6-Diaminoheptanedioate => L-Lysine. meso-2,6-Diaminoheptanedioate <=> L-Lysine + CO2 (R00451, EC 4.1.1.20). Catalysed by diaminopimelate decarboxylase: lysA (EAO27_02940).

Further reactions
  meso-2,6-Diaminoheptanedioate => UDP-N-acetylmuramoyl-L-alanyl-gamma-D-glutamyl-meso-2,6-diaminopimelate. ATP + UDP-N-acetylmuramoyl-L-alanyl-D-glutamate + meso-2,6-Diaminoheptanedioate <=> ADP + Orthophosphate + UDP-N-acetylmuramoyl-L-alanyl-gamma-D-glutamyl-meso-2,6-diaminopimelate (R02788, EC 6.3.2.13). Catalysed by UDP-N-acetylmuramoyl-L-alanyl-D-glutamate--2,6-diaminopimelate ligase: EAO27_03840.
  UDP-N-acetylmuramoyl-L-alanyl-gamma-D-glutamyl-meso-2,6-diaminopimelate => UDP-N-acetylmuramoyl-L-alanyl-D-glutamyl-6-carboxy-L-lysyl-D-alanyl-D-alanine. ATP + UDP-N-acetylmuramoyl-L-alanyl-gamma-D-glutamyl-meso-2,6-diaminopimelate + D-Alanyl-D-alanine <=> ADP + Orthophosphate + UDP-N-acetylmuramoyl-L-alanyl-D-glutamyl-6-carboxy-L-lysyl-D-alanyl-D-alanine (R04617, EC 6.3.2.10). Catalysed by UDP-N-acetylmuramoyl-tripeptide--D-alanyl-D-alanine ligase: EAO27_03845.
  L-Homoserine <=> L-Aspartate 4-semialdehyde. L-Homoserine + NAD+ <=> L-Aspartate 4-semialdehyde + NADH + H+ (R01773, EC 1.1.1.3). Catalysed by homoserine dehydrogenase: EAO27_19785.
  L-Homoserine <=> L-Aspartate 4-semialdehyde. L-Homoserine + NADP+ <=> L-Aspartate 4-semialdehyde + NADPH + H+ (R01775, EC 1.1.1.3). Catalysed by homoserine dehydrogenase: EAO27_19785.

Other genes on the map
  EAO27_03690: pyridoxal-dependent decarboxylase, exosortase

The pathway described above: Lysine biosynthesis - Sphingopyxis sp. YF1
KEGG pathway spyf00300
Class: Metabolism > Amino acid metabolism

Modules complete in this genome
  Lysine biosynthesis, succinyl-DAP pathway, aspartate => lysine (M00016)
